AGORA2 Salmonella enterica subsp enterica serovar Enteritidis str 648898 4 5: Bile acid metabolism
Organism: Salmonella enterica subsp enterica serovar Enteritidis str 648898 4 5
3 reactions and 2 genes.

reaction | equation | compartment | EC | gene rule | PMID
Glycodeoxycholate hydrolysis by bile salt hydrolase (EC 3.5.1.24), periplasmatic | Glycodeoxycholic Acid + H2O -> deoxycholic acid + Glycine + H+ | periplasm | - | - | -
rxn03289 | 3alpha,7alpha,12alpha,24-Tetrahydroxy-5beta-cholestanoyl-CoA + NAD+ <-> 3alpha,7alpha,12alpha-trihydroxy-24-oxo-5beta-cholestan-26-oyl-CoA(4-) + H+ + NADH | cytosol | - | SEEE9845_RS34165 or SEEE9845_RS39755 | -
Taurodeoxycholate hydrolysis by bile salt hydrolase (EC 3.5.1.24), periplasmatic | H2O + Taurodeoxycholic acid -> deoxycholic acid + Taurine | periplasm | - | - | -